Aminobenzoate degradation in Helicobacter pylori UM032
Subsystem of 1311573.5 (emmamglass/PATHGENN), a genome-scale metabolic model of Helicobacter pylori UM032. It holds 4 reactions and 5 genes.
The model file names no subsystems; reactions are grouped by the subsystem or pathway that their identifiers have in BiGG, VMH, KEGG or MetaCyc, so a group may be only a fragment of its pathway.
The model names genes by KEGG entries, such as hpyr:K747_03805. These are probably homologs, not this organism's own genes.

- 4-Hydroxybenzoate + H+ => Phenol + CO2 in the cytosol. 4-Hydroxybenzoate Carboxy-Lyase (Phenol-Forming) (EC 4.1.1.61), encoded by hpyr:K747_03805.
- Benzoyl phosphate + H2O => Benzoate + Phosphate + H+ in the cytosol. Benzoyl phosphate phosphohydrolase (EC 3.6.1.7), encoded by eca:ECA1761.
- Vanillin + H2O + NAD <=> Vanillate + NADH + 2 H+ in the cytosol. vanillin:NAD oxidoreductase (EC 1.2.1.67), encoded by phr:C6569_00880.
- Benzamide + H2O => NH3 + Benzoate in the cytosol. Acylamide aminohydrolase (EC 3.5.1.4), encoded by hpyr:K747_10145 or vei:Veis_0353.